Threonine and Lysine Metabolism in Gemmatimonas aurantiaca T 27
Subsystem of EMBL GEMs Gemmatimonas aurantiaca T 27, a genome-scale metabolic model of Gemmatimonas aurantiaca T 27. It holds 11 reactions and 18 genes.
The model file names no subsystems; reactions are grouped by the subsystem or pathway that their identifiers have in BiGG, VMH, KEGG or MetaCyc, so a group may be only a fragment of its pathway.

1. Aspartate kinase (ASPK), EC 2.7.2.4
   L-Aspartate + ATP ⇌ 4-Phospho-L-aspartate + ADP  (cytosol)
   Genes: WP_083765518.1 or WP_083765556.1

2. L-allo-threonine dehydrogenase (ATHRDHr), EC 1.1.1.381
   L-Allo-threonine + NADP+ ⇌ L-2-Amino-3-oxobutanoate + H+ + NADPH  (cytosol)
   Genes: WP_012682400.1 or WP_015895194.1

3. Homoserine dehydrogenase (NADPH) (HSDy), EC 1.1.1.3
   L-Homoserine + NADP+ ⇌ L-Aspartate 4-semialdehyde + H+ + NADPH  (cytosol)
   Genes: WP_083765518.1 or WP_083765605.1

4. Dihydrodipicolinate synthase (DHDPS)
   L-Aspartate 4-semialdehyde + Pyruvate → 2,3-Dihydrodipicolinate + H+ + 2 H2O  (cytosol)
   Genes: WP_012682393.1 or WP_012683281.1

5. Dihydrodipicolinate reductase (NADPH) (DHDPRy), EC 1.3.1.26
   2,3-Dihydrodipicolinate + H+ + NADPH → NADP+ + 2,3,4,5-Tetrahydrodipicolinate  (cytosol)
   Genes: WP_012683282.1

6. Tetrahydrodipicolinate succinylase (THDPS), EC 2.3.1.117
   H2O + Succinyl-CoA + 2,3,4,5-Tetrahydrodipicolinate → CoA + N-Succinyl-2-L-amino-6-oxoheptanedioate  (cytosol)
   Genes: WP_012683280.1 or WP_041266375.1

7. Succinyldiaminopimelate transaminase (SDPTA), EC 2.6.1.17
   2-Oxoglutarate + N-Succinyl-LL-2,6-diaminoheptanedioate ⇌ L-Glutamate + N-Succinyl-2-L-amino-6-oxoheptanedioate  (cytosol)
   Genes: WP_012683610.1 or WP_015894937.1 or WP_083765813.1

8. Succinyl-diaminopimelate desuccinylase (SDPDS), EC 3.5.1.18
   H2O + N-Succinyl-LL-2,6-diaminoheptanedioate → LL-2,6-Diaminoheptanedioate + Succinate  (cytosol)
   Genes: WP_015895360.1 or WP_083765360.1

9. Diaminopimelate epimerase (DAPE), EC 5.1.1.7
   LL-2,6-Diaminoheptanedioate ⇌ Meso-2,6-Diaminoheptanedioate  (cytosol)
   Genes: WP_041265392.1

10. Diaminopimelate decarboxylase (DAPDC), EC 4.1.1.20
   Meso-2,6-Diaminoheptanedioate + H+ → CO2 + L-Lysine  (cytosol)
   Genes: WP_012683241.1

11. Threonine synthase (THRS), EC 4.2.3.1
   H2O + O-Phospho-L-homoserine → Phosphate + L-Threonine  (cytosol)
   Genes: WP_012682857.1